One subsystem of bin15.mdl (vicru93/Community-scale-metabolic-modelling-in-AD), a genome-scale metabolic model of an organism or community that the file does not name: 11 reactions and 8 genes.
The model file names no subsystems; reactions are grouped by the subsystem or pathway that their identifiers have in BiGG, VMH, KEGG or MetaCyc, so a group may be only a fragment of its pathway.

reaction | equation | compartment | EC | gene rule | PMID
1-Deoxy-D-xylulose-5-phosphate isomeroreductase | NADP + 2-C-methyl-D-erythritol4-phosphate ⇌ NADPH + H+ + 1-deoxy-D-xylulose5-phosphate | cytosol | 1.1.1.267 | bin15_SPAdes_re-assembly_contigs.fa_assembly.RAST.CDS.656_mRNA and bin15_SPAdes_re-assembly_contigs.fa_assembly.RAST.CDS.656 | -
ATP:4-(Cytidine 5'-diphospho)-2-C-methyl-D-erythritol 2-phosphotransferase | ATP + 4--cytidine5-diphospho-2-C-methyl-D-erythritol → ADP + H+ + 2-phospho-4--cytidine5-diphospho-2-C-methyl-D-erythritol | cytosol | 2.7.1.148 | bin15_SPAdes_re-assembly_contigs.fa_assembly.RAST.CDS.740 and bin15_SPAdes_re-assembly_contigs.fa_assembly.RAST.CDS.740_mRNA | -
(R)-Mevalonate:NADP+ oxidoreductase (CoA acylating) | 2 NADPH + 2 H+ + HMG-CoA → Mevalonic acid + 2 NADP + CoA | cytosol | 1.1.1.34 | - | -
ATP:(R)-mevalonate 5-phosphotransferase | ATP + Mevalonic acid → 5-phosphomevalonate + ADP + H+ | cytosol | 2.7.1.36 | - | -
ATP:(R)-5-phosphomevalonate phosphotransferase | ATP + H+ + 5-phosphomevalonate → ADP + 5-diphosphomevalonate | cytosol | 2.7.4.2 | - | -
ATP:(R)-5-diphosphomevalonate carboxy-lyase (adding ATP; isopentenyl-diphosphate-forming) | 5-diphosphomevalonate + ATP → ADP + Phosphate + CO2 + Isopentenyldiphosphate | cytosol | 4.1.1.33 | - | -
PPTT | Isopentenyldiphosphate + pendp → PPi + H+ + all-trans-Hexaprenyl diphosphate | cytosol | 2.5.1.-, 2.5.1.33 | bin15_SPAdes_re-assembly_contigs.fa_assembly.RAST.CDS.2423 and bin15_SPAdes_re-assembly_contigs.fa_assembly.RAST.CDS.2423_mRNA | -
Geranyl-diphosphate:isopentenyl-diphosphate geranyltrans-transferase | Isopentenyldiphosphate + Geranyldiphosphate → PPi + H+ + Farnesyldiphosphate | cytosol | 2.5.1.10 | bin15_SPAdes_re-assembly_contigs.fa_assembly.RAST.CDS.699 and bin15_SPAdes_re-assembly_contigs.fa_assembly.RAST.CDS.699_mRNA | -
(2E,6E)-farnesyl-diphosphate:isopentenyl-diphosphate farnesyltranstransferase (adding 4 isopentenyl units) | 4 Isopentenyldiphosphate + Farnesyldiphosphate → 4 PPi + 4 H+ + all-trans-Heptaprenyl diphosphate | cytosol | 2.5.1.30 | bin15_SPAdes_re-assembly_contigs.fa_assembly.RAST.CDS.2423 and bin15_SPAdes_re-assembly_contigs.fa_assembly.RAST.CDS.2423_mRNA | -
Isopentenyl-diphosphate delta3-delta2-isomerase | Isopentenyldiphosphate → DMAPP | cytosol | 5.3.3.2 | - | -
Dimethylallyl-diphosphate:isopentenyl-diphosphate | Isopentenyldiphosphate + DMAPP → PPi + H+ + Geranyldiphosphate | cytosol | 2.5.1.1 | - | -

Genes: bin15_SPAdes_re-assembly_contigs.fa_assembly.RAST.CDS.656_mRNA, bin15_SPAdes_re-assembly_contigs.fa_assembly.RAST.CDS.656, bin15_SPAdes_re-assembly_contigs.fa_assembly.RAST.CDS.740, bin15_SPAdes_re-assembly_contigs.fa_assembly.RAST.CDS.740_mRNA, bin15_SPAdes_re-assembly_contigs.fa_assembly.RAST.CDS.2423, bin15_SPAdes_re-assembly_contigs.fa_assembly.RAST.CDS.2423_mRNA, bin15_SPAdes_re-assembly_contigs.fa_assembly.RAST.CDS.699, bin15_SPAdes_re-assembly_contigs.fa_assembly.RAST.CDS.699_mRNA

Subsystem: Terpenoid backbone biosynthesis